Ubiquinone and other terpenoid-quinone biosynthesis in Lancefieldella rimae ATCC 49626
Subsystem of 553184.4 (emmamglass/ProbioticsAndWomensHealth), a genome-scale metabolic model of Lancefieldella rimae ATCC 49626. It holds 13 reactions and 8 genes.
The model file names no subsystems; reactions are grouped by the subsystem or pathway that their identifiers have in BiGG, VMH, KEGG or MetaCyc, so a group may be only a fragment of its pathway.
Identifiers like apv:Apar_0108 are KEGG genes, often of other species, which seem to stand in for this genome's matching genes.

reaction | equation | compartment | EC | gene rule | PMID
rxn37937_c: Tyrosine Transaminase | L-Tyrosine + 2-Oxoglutarate <-> p-hydroxyphenylpyruvate + L-Glutamate | cytosol | 2.6.1.1, 2.6.1.5, 2.6.1.57 | apv:Apar_0108 or mdv:C5Q96_00430 | -
rxn15783_c: R08774 | 2-Polyprenyl-6-methoxy-1,4-benzoquinone + S-Adenosyl-L-methionine <-> 2-Polyprenyl-3-methyl-6-methoxy-1,4-benzoquinone + S-Adenosyl-homocysteine + H+ | cytosol | 2.1.1.201 | apv:Apar_0761 or lxl:KDY119_02668 or bcz:pE33L466_0386 | -
rxn06831_c: S-Adenosyl-L-Methione:Demethylmenaquinone Methyltransferase | 2dmmq7 + S-Adenosyl-L-methionine <-> mql7 + S-Adenosyl-homocysteine + H+ | cytosol | 2.1.1.163 | apv:Apar_0761 or lxl:KDY119_02668 or bcz:pE33L466_0386 | -
rxn16584_c: S-adenosyl-L-methione:demethylmenaquinol methyltransferase | Demethylmenaquinol + S-Adenosyl-L-methionine <-> Menaquinol + S-Adenosyl-homocysteine + H+ | cytosol | 2.1.1.163 | apv:Apar_0761 or lxl:KDY119_02668 or bcz:pE33L466_0386 | -
rxn32357_c: R05614 | 2-Octaprenyl-3-methyl-5-hydroxy-6-methoxy-1,4-benzoquinone + S-Adenosyl-L-methionine <-> Ubiquinone-8 + S-Adenosyl-homocysteine + 3 H+ | cytosol | 2.1.1.64 | salj:SMD11_1604 | -
rxn03395_c: S-Adenosyl-L-Methionine:3-(All-Trans-Octaprenyl)Benzene-1,2-Diol 2-O-Methyltransferase | 2-Octaprenyl-6-hydroxyphenol + S-Adenosyl-L-methionine <-> 2-Octaprenyl-6-methoxyphenol + S-Adenosyl-homocysteine + H+ | cytosol | 2.1.1.222 | salj:SMD11_1604 | -
rxn33220_c: S-Adenosyl-L-Methionine:3-Polyprenylcatechol 1-O-Methyltransferase; | 3-Polyprenylcatechol + S-Adenosyl-L-methionine <-> 2-Polyprenyl-6-methoxyphenol + S-Adenosyl-homocysteine + H+ | cytosol | 2.1.1.-, 2.1.1.222 | salj:SMD11_1604 | -
rxn15785_c: R08781 | 2-Polyprenyl-3-methyl-5-hydroxy-6-methoxy-1,4-benzoquinone + S-Adenosyl-L-methionine <-> S-Adenosyl-homocysteine + Q | cytosol | 2.1.1.114, 2.1.1.64 | salj:SMD11_1604 | -
rxn11156_c: Nadh:Menaquinone Oxidoreductase | NADH + H+ + mql7 <-> NAD + Menaquinol | cytosol | 1.6.5.2 | dey:HYN24_03970 | -
rxn03397_c | 2-Octaprenyl-6-methoxy-1,4-benzoquinone + S-Adenosyl-L-methionine -> 2-Octaprenyl-3-methyl-6-methoxy-1,4-benzoquinone + S-Adenosyl-homocysteine + H+ | cytosol | 2.1.1.201 | apv:Apar_0761 or lxl:KDY119_02668 or bcz:pE33L466_0386 | -
rxn04674_c: rxn04674 | Demethylphylloquinone + S-Adenosyl-L-methionine -> Vitamin K1 + S-Adenosyl-homocysteine + H+ | cytosol | 2.1.1.163 | apv:Apar_0761 or lxl:KDY119_02668 or bcz:pE33L466_0386 | -
rxn23800_c: RXN-2562 | delta-Tocopherol + S-Adenosyl-L-methionine -> beta-Tocopherol + S-Adenosyl-homocysteine + H+ | cytosol | 2.1.1.95 | calh:IJ00_11010 | -
rxn27334_c: S-adenosyl-L-methionine:gamma-tocopherol 5-O-methyltransferase | gamma-Tocopherol + S-Adenosyl-L-methionine -> Vitamin E + S-Adenosyl-homocysteine + H+ | cytosol | 2.1.1.95 | calh:IJ00_11010 | -

Genes: apv:Apar_0108, mdv:C5Q96_00430, apv:Apar_0761, lxl:KDY119_02668, bcz:pE33L466_0386, calh:IJ00_11010, salj:SMD11_1604, dey:HYN24_03970